Pantothenate and CoA biosynthesis in Gardnerella vaginalis
Subsystem of 2702.94 (emmamglass/bacterialvaginosis_interactions), a genome-scale metabolic model of Gardnerella vaginalis. It holds 11 reactions and 9 genes.
The model file names no subsystems; reactions are grouped by the subsystem or pathway that their identifiers have in BiGG, VMH, KEGG or MetaCyc, so a group may be only a fragment of its pathway.
The model names genes by KEGG entries, such as bang:BBAG_1461. These are probably homologs, not this organism's own genes.

- Pantetheine + ATP <=> Phosphopantetheine + ADP + H+ in the cytosol. ATP:pantothenate 4'-phosphotransferase (EC 2.7.1.33, 2.7.1.34), encoded by bang:BBAG_1461.
- ATP + Phosphopantetheine => PPi + Dephospho-CoA in the cytosol. Pantetheine-Phosphate Adenylyltransferase (EC 2.7.7.3), encoded by bast:BAST_0346.
- Dephospho-CoA + ATP => CoA + ADP + H+ in the cytosol. Dephospho-Coa Kinase (EC 2.7.1.24), encoded by pdo:PSDT_0930.
- N-Pantothenoylcysteine + ATP <=> (R)-4'-Phosphopantothenoyl-L-cysteine + ADP + H+ in the cytosol. ATP:pantothenate 4'-phosphotransferase (EC 2.7.1.33), encoded by bang:BBAG_1461.
- 2 Pyruvate + H+ => ALCTT + CO2 in the cytosol. Acetolactate Synthase (EC 2.2.1.6), encoded by btp:D805_0308 or bsca:BBSC_2168.
- NADPH + H+ + ALCTT <=> NADP + 2,3-Dihydroxy-isovalerate in the cytosol. 2,3-Dihydroxy-3-Methylbutanoate:Nadp+ Oxidoreductase (Isomerizing) (EC 1.1.1.86), encoded by bbv:HMPREF9228_0108.
- 2,3-Dihydroxy-isovalerate => H2O + 3-Methyl-2-oxobutanoate in the cytosol. 2,3-Dihydroxy-3-methylbutanoate hydro-lyase (EC 4.2.1.9), encoded by bpsp:AH67_03480.
- Pantoate + NADP <=> 2-Dehydropantoate + NADPH + H+ in the cytosol. (R)-Pantoate:NADP+ 2-oxidoreductase (EC 1.1.1.169), encoded by gva:HMPREF0424_1333.
- apo-ACP + CoA <=> Adenosine 3-5-bisphosphate + ACP in the cytosol. CoA:apo-[acyl-carrier-protein] pantetheinephosphotransferase (EC 2.7.8.-, 2.7.8.7), encoded by bast:BAST_1437.
- H2O + Pantetheine <=> PAN + Cysteamine in the cytosol. (R)-pantetheine amidohydrolase (EC 3.5.1.92), no gene assigned.
- PAN + ATP <=> 4-phosphopantothenate + ADP + H+ in the cytosol. ATP:pantothenate 4'-phosphotransferase (EC 2.7.1.33), encoded by bang:BBAG_1461.